Pathway: Phenazine biosynthesis - Burkholderia oklahomensis C6786
KEGG pathway boc00405
Organism: Burkholderia oklahomensis C6786 (Prokaryotes > Bacteria > Betaproteobacteria > Burkholderia)
The steps and any description are KEGG's general ones. This genome's genes are matched to them by orthology.
Class: Metabolism > Biosynthesis of other secondary metabolites

[Reactions]
* (2-Aminobenzoyl)acetyl-CoA => (2-Aminobenzoyl)acetate. (2-Aminobenzoyl)acetyl-CoA + H2O <=> (2-Aminobenzoyl)acetate + CoA (R11542, EC 3.1.2.32). Catalysed by 2-aminobenzoylacetyl-CoA thioesterase: BG90_6004.
* Chorismate => Anthranilate. Chorismate + L-Glutamine <=> Anthranilate + Pyruvate + L-Glutamate (R00986, EC 4.1.3.27). Catalysed by anthranilate synthase component I: trpE (BG90_1982); anthranilate synthase component II: BG90_1981.
